One subsystem of Lactobacillus rhamnosus strain Lrh45 (Tjmoutinho/Lactobacillus), a genome-scale metabolic model of Lacticaseibacillus rhamnosus: 3 reactions and 1 gene.
The model file names no subsystems; reactions are grouped by the subsystem or pathway that their identifiers have in BiGG, VMH, KEGG or MetaCyc, so a group may be only a fragment of its pathway.

- H2O + NAD + Geranial <=> NADH + 2 H+ + Geranic acid in the cytosol. rxn07875 (EC 1.2.1.-, 1.2.1.86), encoded by 47715_._174_._peg_._1177.
- H2O + NAD + (R)-(+)-Citronellal <=> NADH + 2 H+ + Citronellate in the cytosol. rxn07876 (EC 1.2.1.-), encoded by 47715_._174_._peg_._1177.
- H2O + NAD + (S)-(-)-Citronellal <=> NADH + 2 H+ + Citronellate in the cytosol. rxn07885 (EC 1.2.1.-), encoded by 47715_._174_._peg_._1177.

Subsystem: Geraniol degradation